# Metabolic pathways - Fusobacterium nucleatum subsp. nucleatum ATCC 25586 (part 2 of 4)
KEGG pathway fnu01100
Organism: Fusobacterium nucleatum subsp. nucleatum ATCC 25586 (Prokaryotes > Bacteria > Fusobacteriota > Fusobacterium)
Genes are placed on KEGG's reference pathway by orthology. The organism may not use every step.

## De novo purine biosynthesis, PRPP + glutamine => IMP (module M00048, partly present)
8) 1-(5-Phospho-D-ribosyl)-5-amino-4-imidazolecarboxylate <=> 1-(5'-Phosphoribosyl)-5-amino-4-(N-succinocarboxamide)-imidazole. ATP + 1-(5-Phospho-D-ribosyl)-5-amino-4-imidazolecarboxylate + L-Aspartate <=> ADP + Orthophosphate + 1-(5'-Phosphoribosyl)-5-amino-4-(N-succinocarboxamide)-imidazole (R04591, EC 6.3.2.6). Catalysed by phosphoribosylaminoimidazole-succinocarboxamide synthase: FN0988.
9) 1-(5'-Phosphoribosyl)-5-amino-4-(N-succinocarboxamide)-imidazole <=> 1-(5'-Phosphoribosyl)-5-amino-4-imidazolecarboxamide. 1-(5'-Phosphoribosyl)-5-amino-4-(N-succinocarboxamide)-imidazole <=> Fumarate + 1-(5'-Phosphoribosyl)-5-amino-4-imidazolecarboxamide (R04559, EC 4.3.2.2). Catalysed by adenylosuccinate lyase: FN0368.
10) 1-(5'-Phosphoribosyl)-5-amino-4-imidazolecarboxamide <=> 1-(5'-Phosphoribosyl)-5-formamido-4-imidazolecarboxamide. 10-Formyltetrahydrofolate + 1-(5'-Phosphoribosyl)-5-amino-4-imidazolecarboxamide <=> Tetrahydrofolate + 1-(5'-Phosphoribosyl)-5-formamido-4-imidazolecarboxamide (R04560, EC 2.1.2.3). Catalysed by phosphoribosylaminoimidazolecarboxamide formyltransferase / IMP cyclohydrolase: FN0982.
11) 1-(5'-Phosphoribosyl)-5-formamido-4-imidazolecarboxamide <=> IMP. IMP + H2O <=> 1-(5'-Phosphoribosyl)-5-formamido-4-imidazolecarboxamide (R01127, EC 3.5.4.10). Catalysed by phosphoribosylaminoimidazolecarboxamide formyltransferase / IMP cyclohydrolase: FN0982.

## Reductive pentose phosphate cycle (Calvin cycle) (module M00165, partly present)
1) CO2 + D-Ribulose 1,5-bisphosphate <=> 3-Phospho-D-glycerate. Reaction R00024. No gene is listed for this step.
2) 3-Phospho-D-glycerate <=> 3-Phospho-D-glyceroyl phosphate. Reaction R01512 (FN0654), as in step 7 of module M00001.
3) 3-Phospho-D-glyceroyl phosphate <=> D-Glyceraldehyde 3-phosphate. Reaction R01061 (FN0652), as in step 6 of module M00001.
4) D-Glyceraldehyde 3-phosphate <=> Glycerone phosphate. Reaction R01015 (FN1366), as in step 5 of module M00001.
5) D-Glyceraldehyde 3-phosphate + Glycerone phosphate <=> D-Fructose 1,6-bisphosphate. Reaction R01068 (FN0322), as in step 4 of module M00001.
6) D-Fructose 1,6-bisphosphate <=> D-Fructose 6-phosphate. Reaction R00762 (FN1159, FN0798), as in step 8 of module M00003.
7) D-Fructose 6-phosphate + D-Glyceraldehyde 3-phosphate <=> D-Erythrose 4-phosphate + D-Xylulose 5-phosphate (R01067, EC 2.2.1.1). Catalysed by transketolase: FN0294, FN0295.
8) D-Erythrose 4-phosphate + Glycerone phosphate <=> Sedoheptulose 1,7-bisphosphate. Sedoheptulose 1,7-bisphosphate <=> Glycerone phosphate + D-Erythrose 4-phosphate (R01829, EC 4.1.2.13). Catalysed by fructose-bisphosphate aldolase, class I: FN0322.
9) From the product of step 7: D-Erythrose 4-phosphate + D-Fructose 6-phosphate <=> Sedoheptulose 7-phosphate + D-Glyceraldehyde 3-phosphate. Reaction R08575. No gene is listed for this step.
10) From the product of step 8: Sedoheptulose 1,7-bisphosphate <=> Sedoheptulose 7-phosphate. Reaction R01845. No gene is listed for this step.
11) Sedoheptulose 7-phosphate + D-Glyceraldehyde 3-phosphate <=> D-Ribose 5-phosphate + D-Xylulose 5-phosphate (R01641, EC 2.2.1.1). Catalysed by transketolase: FN0294, FN0295.
12) D-Ribose 5-phosphate <=> D-Ribulose 5-phosphate (R01056, EC 5.3.1.6). Catalysed by ribose 5-phosphate isomerase B: FN1874.
13) From the product of step 11: D-Xylulose 5-phosphate <=> D-Ribulose 5-phosphate. D-Ribulose 5-phosphate <=> D-Xylulose 5-phosphate (R01529, EC 5.1.3.1). Catalysed by ribulose-phosphate 3-epimerase: FN0680.
14) D-Ribulose 5-phosphate <=> D-Ribulose 1,5-bisphosphate. Reaction R01523. No gene is listed for this step.

## KDO2-lipid A biosynthesis, Raetz pathway, LpxL-LpxM type (module M00060, partly present)
1) UDP-N-acetyl-alpha-D-glucosamine <=> UDP-3-O-(3-hydroxytetradecanoyl)-N-acetylglucosamine. (3R)-3-Hydroxytetradecanoyl-[acyl-carrier protein] + UDP-N-acetyl-alpha-D-glucosamine <=> Acyl-carrier protein + UDP-3-O-(3-hydroxytetradecanoyl)-N-acetylglucosamine (R04567, EC 2.3.1.129). Catalysed by UDP-N-acetylglucosamine acyltransferase: FN0595.
2) UDP-3-O-(3-hydroxytetradecanoyl)-N-acetylglucosamine <=> UDP-3-O-(3-hydroxytetradecanoyl)-D-glucosamine. UDP-3-O-(3-hydroxytetradecanoyl)-N-acetylglucosamine + H2O <=> UDP-3-O-(3-hydroxytetradecanoyl)-D-glucosamine + Acetate (R04587, EC 3.5.1.108). Catalysed by UDP-3-O-[3-hydroxymyristoyl] N-acetylglucosamine deacetylase: FN0593.
3) UDP-3-O-(3-hydroxytetradecanoyl)-D-glucosamine <=> UDP-2,3-bis(3-hydroxytetradecanoyl)glucosamine. UDP-3-O-(3-hydroxytetradecanoyl)-D-glucosamine + (3R)-3-Hydroxytetradecanoyl-[acyl-carrier protein] <=> UDP-2,3-bis(3-hydroxytetradecanoyl)glucosamine + Acyl-carrier protein (R04550, EC 2.3.1.191). Catalysed by UDP-3-O-[3-hydroxymyristoyl] glucosamine N-acyltransferase: FN1909.
4) UDP-2,3-bis(3-hydroxytetradecanoyl)glucosamine <=> Lipid X. UDP-2,3-bis(3-hydroxytetradecanoyl)glucosamine + H2O <=> UMP + Lipid X (R04549, EC 3.6.1.54). Catalysed by UDP-2,3-diacylglucosamine hydrolase: FN0596.
5) UDP-2,3-bis(3-hydroxytetradecanoyl)glucosamine + Lipid X <=> Lipid A disaccharide. UDP-2,3-bis(3-hydroxytetradecanoyl)glucosamine + Lipid X <=> UDP + Lipid A disaccharide (R04606, EC 2.4.1.182). Catalysed by lipid-A-disaccharide synthase: FN0597.
6) Lipid A disaccharide <=> 2,3,2'3'-Tetrakis(3-hydroxytetradecanoyl)-D-glucosaminyl-1,6-beta-D-glucosamine 1,4'-bisphosphate. ATP + Lipid A disaccharide <=> ADP + 2,3,2'3'-Tetrakis(3-hydroxytetradecanoyl)-D-glucosaminyl-1,6-beta-D-glucosamine 1,4'-bisphosphate (R04657, EC 2.7.1.130). Catalysed by tetraacyldisaccharide 4'-kinase: FN1130.
7) 2,3,2'3'-Tetrakis(3-hydroxytetradecanoyl)-D-glucosaminyl-1,6-beta-D-glucosamine 1,4'-bisphosphate <=> 3-Deoxy-D-manno-octulosonyl-lipid IV(A). 2,3,2'3'-Tetrakis(3-hydroxytetradecanoyl)-D-glucosaminyl-1,6-beta-D-glucosamine 1,4'-bisphosphate + CMP-3-deoxy-D-manno-octulosonate <=> 3-Deoxy-D-manno-octulosonyl-lipid IV(A) + CMP (R04658, EC 2.4.99.12). Catalysed by 3-deoxy-D-manno-octulosonic-acid transferase: FN1606.
8) 3-Deoxy-D-manno-octulosonyl-lipid IV(A) <=> KDO2-lipid IVA. 3-Deoxy-D-manno-octulosonyl-lipid IV(A) + CMP-3-deoxy-D-manno-octulosonate <=> KDO2-lipid IVA + CMP (R05074, EC 2.4.99.13). Catalysed by 3-deoxy-D-manno-octulosonic-acid transferase: FN1606.
9) KDO2-lipid IVA <=> Lauroyl-KDO2-lipid IV(A). Dodecanoyl-[acyl-carrier protein] + KDO2-lipid IVA <=> Lauroyl-KDO2-lipid IV(A) + Acyl-carrier protein (R05146, EC 2.3.1.241). Catalysed by Kdo2-lipid IVA lauroyltransferase/acyltransferase: FN1016.
10) Lauroyl-KDO2-lipid IV(A) <=> KDO2-lipid A. Reaction R05075. No gene is listed for this step.

## Riboflavin biosynthesis, plants and bacteria, GTP => riboflavin/FMN/FAD (module M00125, partly present)
1) GTP <=> 2,5-Diamino-6-(5-phospho-D-ribosylamino)pyrimidin-4(3H)-one. GTP + 4 H2O <=> Formate + 2,5-Diamino-6-(5-phospho-D-ribosylamino)pyrimidin-4(3H)-one + 2 Orthophosphate (R00425, EC 3.5.4.25). Catalysed by 3,4-dihydroxy 2-butanone 4-phosphate synthase / GTP cyclohydrolase II: FN1508.
2) 2,5-Diamino-6-(5-phospho-D-ribosylamino)pyrimidin-4(3H)-one <=> 5-Amino-6-(5'-phosphoribosylamino)uracil. 2,5-Diamino-6-(5-phospho-D-ribosylamino)pyrimidin-4(3H)-one + H2O <=> 5-Amino-6-(5'-phosphoribosylamino)uracil + Ammonia (R03459, EC 3.5.4.26). Catalysed by diaminohydroxyphosphoribosylaminopyrimidine deaminase / 5-amino-6-(5-phosphoribosylamino)uracil reductase: FN1506.
3) 5-Amino-6-(5'-phosphoribosylamino)uracil <=> 5-Amino-6-(5'-phospho-D-ribitylamino)uracil. 5-Amino-6-(5'-phospho-D-ribitylamino)uracil + NADP+ <=> 5-Amino-6-(5'-phosphoribosylamino)uracil + NADPH + H+ (R03458, EC 1.1.1.193). Catalysed by diaminohydroxyphosphoribosylaminopyrimidine deaminase / 5-amino-6-(5-phosphoribosylamino)uracil reductase: FN1506.
4) 5-Amino-6-(5'-phospho-D-ribitylamino)uracil <=> 5-Amino-6-(1-D-ribitylamino)uracil. Reaction R07280. No gene is listed for this step.
5) New starting compound: D-Ribulose 5-phosphate <=> L-3,4-Dihydroxybutan-2-one 4-phosphate. D-Ribulose 5-phosphate <=> L-3,4-Dihydroxybutan-2-one 4-phosphate + Formate (R07281, EC 4.1.99.12). Catalysed by 3,4-dihydroxy 2-butanone 4-phosphate synthase / GTP cyclohydrolase II: FN1508.
6) 5-Amino-6-(1-D-ribitylamino)uracil + L-3,4-Dihydroxybutan-2-one 4-phosphate <=> 6,7-Dimethyl-8-(D-ribityl)lumazine. 5-Amino-6-(1-D-ribitylamino)uracil + L-3,4-Dihydroxybutan-2-one 4-phosphate <=> 6,7-Dimethyl-8-(D-ribityl)lumazine + 2 H2O + Orthophosphate (R04457, EC 2.5.1.78). Catalysed by 6,7-dimethyl-8-ribityllumazine synthase: FN1505.
7) 6,7-Dimethyl-8-(D-ribityl)lumazine <=> Riboflavin. 2 6,7-Dimethyl-8-(D-ribityl)lumazine <=> Riboflavin + 5-Amino-6-(1-D-ribitylamino)uracil (R00066, EC 2.5.1.9). Catalysed by riboflavin synthase: FN1507.
8) Riboflavin <=> FMN. ATP + Riboflavin <=> ADP + FMN (R00549, EC 2.7.1.26). Catalysed by riboflavin kinase / FMN adenylyltransferase: FN0707.
9) FMN <=> FAD. ATP + FMN <=> Diphosphate + FAD (R00161, EC 2.7.7.2). Catalysed by riboflavin kinase / FMN adenylyltransferase: FN0707.

## C5 isoprenoid biosynthesis, non-mevalonate pathway (module M00096, partly present)
1) D-Glyceraldehyde 3-phosphate + Pyruvate <=> 1-Deoxy-D-xylulose 5-phosphate. Pyruvate + D-Glyceraldehyde 3-phosphate <=> 1-Deoxy-D-xylulose 5-phosphate + CO2 (R05636, EC 2.2.1.7). Catalysed by 1-deoxy-D-xylulose-5-phosphate synthase: FN1208, FN1464.
2) 1-Deoxy-D-xylulose 5-phosphate <=> 2-C-Methyl-D-erythritol 4-phosphate. 2-C-Methyl-D-erythritol 4-phosphate + NADP+ <=> 1-Deoxy-D-xylulose 5-phosphate + NADPH + H+ (R05688, EC 1.1.1.267). Catalysed by 1-deoxy-D-xylulose-5-phosphate reductoisomerase: FN1324.
3) 2-C-Methyl-D-erythritol 4-phosphate <=> 4-(Cytidine 5'-diphospho)-2-C-methyl-D-erythritol. 2-C-Methyl-D-erythritol 4-phosphate + CTP <=> 4-(Cytidine 5'-diphospho)-2-C-methyl-D-erythritol + Diphosphate (R05633, EC 2.7.7.60). Catalysed by 2-C-methyl-D-erythritol 4-phosphate cytidylyltransferase: FN1580.
4) 4-(Cytidine 5'-diphospho)-2-C-methyl-D-erythritol <=> 2-Phospho-4-(cytidine 5'-diphospho)-2-C-methyl-D-erythritol. 4-(Cytidine 5'-diphospho)-2-C-methyl-D-erythritol + ATP <=> 2-Phospho-4-(cytidine 5'-diphospho)-2-C-methyl-D-erythritol + ADP (R05634, EC 2.7.1.148). Catalysed by 4-diphosphocytidyl-2-C-methyl-D-erythritol kinase: FN0021.
5) 2-Phospho-4-(cytidine 5'-diphospho)-2-C-methyl-D-erythritol <=> 2-C-Methyl-D-erythritol 2,4-cyclodiphosphate. 2-Phospho-4-(cytidine 5'-diphospho)-2-C-methyl-D-erythritol <=> 2-C-Methyl-D-erythritol 2,4-cyclodiphosphate + CMP (R05637, EC 4.6.1.12). Catalysed by 2-C-methyl-D-erythritol 2,4-cyclodiphosphate synthase: FN1788.
6) 2-C-Methyl-D-erythritol 2,4-cyclodiphosphate <=> 1-Hydroxy-2-methyl-2-butenyl 4-diphosphate. 2-C-Methyl-D-erythritol 2,4-cyclodiphosphate + 2 Reduced ferredoxin <=> 1-Hydroxy-2-methyl-2-butenyl 4-diphosphate + H2O + 2 Oxidized ferredoxin (R08689, EC 1.17.7.1). Catalysed by (E)-4-hydroxy-3-methylbut-2-enyl-diphosphate synthase: FN0478. Alternatively: 1-Hydroxy-2-methyl-2-butenyl 4-diphosphate + H2O + Oxidized flavodoxin <=> 2-C-Methyl-D-erythritol 2,4-cyclodiphosphate + Reduced flavodoxin (R10859, EC 1.17.7.3). Catalysed by (E)-4-hydroxy-3-methylbut-2-enyl-diphosphate synthase: FN0478.
7) 1-Hydroxy-2-methyl-2-butenyl 4-diphosphate <=> Isopentenyl diphosphate. 1-Hydroxy-2-methyl-2-butenyl 4-diphosphate + 2 Reduced ferredoxin + 2 H+ <=> Isopentenyl diphosphate + 2 Oxidized ferredoxin + H2O (R05884, EC 1.17.7.4). Catalysed by 4-hydroxy-3-methylbut-2-en-1-yl diphosphate reductase: FN1781.
8) Isopentenyl diphosphate <=> Dimethylallyl diphosphate. Reaction R01123. No gene is listed for this step.

## Pimeloyl-ACP biosynthesis, BioC-BioH pathway, malonyl-ACP => pimeloyl-ACP (module M00572, partly present)
1) Malonyl-[acyl-carrier protein] <=> Malonyl-[acp] methyl ester. S-Adenosyl-L-methionine + Malonyl-[acyl-carrier protein] <=> S-Adenosyl-L-homocysteine + Malonyl-[acp] methyl ester (R09543, EC 2.1.1.197). Catalysed by malonyl-CoA O-methyltransferase: FN0851.
2) Malonyl-[acp] methyl ester <=> 3-Ketoglutaryl-[acp] methyl ester. Malonyl-[acp] methyl ester + Malonyl-[acyl-carrier protein] <=> 3-Ketoglutaryl-[acp] methyl ester + CO2 + Acyl-carrier protein (R10115, EC 2.3.1.179). Catalysed by 3-oxoacyl-[acyl-carrier-protein] synthase II: FN0151.
3) 3-Ketoglutaryl-[acp] methyl ester <=> 3-Hydroxyglutaryl-[acp] methyl ester. 3-Ketoglutaryl-[acp] methyl ester + NADPH + H+ <=> 3-Hydroxyglutaryl-[acp] methyl ester + NADP+ (R10116, EC 1.1.1.100). Catalysed by 3-oxoacyl-[acyl-carrier protein] reductase: FN0494.
4) 3-Hydroxyglutaryl-[acp] methyl ester <=> Enoylglutaryl-[acp] methyl ester. 3-Hydroxyglutaryl-[acp] methyl ester <=> Enoylglutaryl-[acp] methyl ester + H2O (R10117, EC 4.2.1.59). Catalysed by 3-hydroxyacyl-[acyl-carrier-protein] dehydratase: FN0594.
5) Enoylglutaryl-[acp] methyl ester <=> Glutaryl-[acp] methyl ester. Reaction R10118. No gene is listed for this step.
6) Glutaryl-[acp] methyl ester <=> 3-Ketopimeloyl-[acp] methyl ester. Glutaryl-[acp] methyl ester + Malonyl-[acyl-carrier protein] <=> 3-Ketopimeloyl-[acp] methyl ester + CO2 + Acyl-carrier protein (R10119, EC 2.3.1.179). Catalysed by 3-oxoacyl-[acyl-carrier-protein] synthase II: FN0151.
7) 3-Ketopimeloyl-[acp] methyl ester <=> 3-Hydroxypimeloyl-[acp] methyl ester. 3-Ketopimeloyl-[acp] methyl ester + NADPH + H+ <=> 3-Hydroxypimeloyl-[acp] methyl ester + NADP+ (R10120, EC 1.1.1.100). Catalysed by 3-oxoacyl-[acyl-carrier protein] reductase: FN0494.
8) 3-Hydroxypimeloyl-[acp] methyl ester <=> Enoylpimeloyl-[acp] methyl ester. 3-Hydroxypimeloyl-[acp] methyl ester <=> Enoylpimeloyl-[acp] methyl ester + H2O (R10121, EC 4.2.1.59). Catalysed by 3-hydroxyacyl-[acyl-carrier-protein] dehydratase: FN0594.
9) Enoylpimeloyl-[acp] methyl ester <=> Pimeloyl-[acyl-carrier protein] methyl ester. Reaction R10122. No gene is listed for this step.
10) Pimeloyl-[acyl-carrier protein] methyl ester <=> Pimeloyl-[acyl-carrier protein]. Pimeloyl-[acyl-carrier protein] methyl ester + H2O <=> Pimeloyl-[acyl-carrier protein] + Methanol (R09725, EC 3.1.1.85). Catalysed by pimeloyl-[acyl-carrier protein] methyl ester esterase: FN0850.

## Siroheme biosynthesis, glutamyl-tRNA => siroheme (module M00846, partly present)
1) L-Glutamyl-tRNA(Glu) <=> (S)-4-Amino-5-oxopentanoate. L-Glutamyl-tRNA(Glu) + NADPH + H+ <=> (S)-4-Amino-5-oxopentanoate + tRNA(Glu) + NADP+ (R04109, EC 1.2.1.70). Catalysed by glutamyl-tRNA reductase: FN0646.
2) (S)-4-Amino-5-oxopentanoate <=> 5-Aminolevulinate. 5-Aminolevulinate <=> (S)-4-Amino-5-oxopentanoate (R02272, EC 5.4.3.8). Catalysed by glutamate-1-semialdehyde 2,1-aminomutase: FN0540.
3) 5-Aminolevulinate <=> Porphobilinogen. 2 5-Aminolevulinate <=> Porphobilinogen + 2 H2O (R00036, EC 4.2.1.24). Catalysed by porphobilinogen synthase: FN0460.
4) Porphobilinogen <=> Hydroxymethylbilane. 4 Porphobilinogen + H2O <=> Hydroxymethylbilane + 4 Ammonia (R00084, EC 2.5.1.61). Catalysed by hydroxymethylbilane synthase: FN0645.
5) Hydroxymethylbilane <=> Uroporphyrinogen III. Hydroxymethylbilane <=> Uroporphyrinogen III + H2O (R03165, EC 4.2.1.75). Catalysed by uroporphyrinogen III methyltransferase / synthase: FN0644.
6) Uroporphyrinogen III <=> Precorrin 2. Reaction R03194 (FN0644), as in step 1 of module M00924.
7) Precorrin 2 <=> Sirohydrochlorin. Reaction R03947 (FN0539), as in step 2 of module M00924.
8) Sirohydrochlorin <=> Siroheme. Reaction R02864. No gene is listed for this step.

## Cobalamin biosynthesis, aerobic, uroporphyrinogen III => precorrin 2 => cobyrinate a,c-diamide (module M00925, partly present)
1) Uroporphyrinogen III <=> Precorrin 2. Reaction R03194 (FN0644), as in step 1 of module M00924.
2) Precorrin 2 <=> Precorrin 3A. S-Adenosyl-L-methionine + Precorrin 2 <=> S-Adenosyl-L-homocysteine + Precorrin 3A + H+ (R03948, EC 2.1.1.130). Catalysed by precorrin-2/cobalt-factor-2 C20-methyltransferase: FN0959.
3) Precorrin 3A <=> Precorrin 3B. Reaction R05217. No gene is listed for this step.
4) Precorrin 3B <=> Precorrin 4. S-Adenosyl-L-methionine + Precorrin 3B <=> S-Adenosyl-L-homocysteine + Precorrin 4 (R05180, EC 2.1.1.131). Catalysed by precorrin-3B C17-methyltransferase / cobalt-factor III methyltransferase: FN0951.
5) Precorrin 4 <=> Precorrin 5. S-Adenosyl-L-methionine + Precorrin 4 <=> S-Adenosyl-L-homocysteine + Precorrin 5 (R05181, EC 2.1.1.133). Catalysed by precorrin-4/cobalt-precorrin-4 C11-methyltransferase: FN0957.
6) Precorrin 5 <=> Precorrin 6X. Reaction R05219. No gene is listed for this step.
7) Precorrin 6X <=> Precorrin 6Y. Precorrin 6Y + NADP+ <=> Precorrin 6X + NADPH + H+ (R05150, EC 1.3.1.54). Catalysed by precorrin-6A/cobalt-precorrin-6A reductase: FN0950.
8) Precorrin 6Y <=> Precorrin 8X. Reaction R05149. No gene is listed for this step.
9) Precorrin 8X <=> Hydrogenobyrinate (R05177, EC 5.4.99.61). Catalysed by precorrin-8X/cobalt-precorrin-8 methylmutase: FN0970.
10) Hydrogenobyrinate <=> Hydrogenobyrinate a,c diamide. Hydrogenobyrinate + 2 L-Glutamine + 2 ATP + 2 H2O <=> Hydrogenobyrinate a,c diamide + 2 Orthophosphate + 2 L-Glutamate + 2 ADP (R05224, EC 6.3.5.9). Catalysed by cobyrinic acid a,c-diamide synthase: FN0972.
11) Hydrogenobyrinate a,c diamide <=> Cob(II)yrinate a,c diamide. Reaction R05227. No gene is listed for this step.

## Thiamine biosynthesis, prokaryotes, AIR (+ DXP/tyrosine) => TMP/TPP (module M00127, partly present)
1) Sulfur-carrier protein <=> Adenylyl-[sulfur-carrier protein]. Sulfur-carrier protein + ATP <=> Adenylyl-[sulfur-carrier protein] + Diphosphate (R07459, EC 2.7.7.73). Catalysed by sulfur carrier protein ThiS adenylyltransferase: FN1755.
2) Adenylyl-[sulfur-carrier protein] <=> Thiocarboxy-[sulfur-carrier protein]. Reaction R07461. No gene is listed for this step.
3) New starting compound: L-Tyrosine <=> Iminoglycine. L-Tyrosine + S-Adenosyl-L-methionine + Reduced acceptor <=> Iminoglycine + 4-Cresol + 5'-Deoxyadenosine + L-Methionine + Acceptor (R10246, EC 4.1.99.19). Catalysed by 2-iminoacetate synthase: FN1753.
4) 1-Deoxy-D-xylulose 5-phosphate + Iminoglycine + Thiocarboxy-[sulfur-carrier protein] <=> 2-[(2R,5Z)-2-Carboxy-4-methylthiazol-5(2H)-ylidene]ethyl phosphate. 1-Deoxy-D-xylulose 5-phosphate + Iminoglycine + Thiocarboxy-[sulfur-carrier protein] <=> 2-[(2R,5Z)-2-Carboxy-4-methylthiazol-5(2H)-ylidene]ethyl phosphate + Sulfur-carrier protein + 2 H2O (R10247, EC 2.8.1.10). Catalysed by thiazole synthase: FN1754.
5) 2-[(2R,5Z)-2-Carboxy-4-methylthiazol-5(2H)-ylidene]ethyl phosphate <=> 2-(2-Carboxy-4-methylthiazol-5-yl)ethyl phosphate. Reaction R09977. No gene is listed for this step.
6) New starting compound: Aminoimidazole ribotide <=> 4-Amino-2-methyl-5-(phosphooxymethyl)pyrimidine. Aminoimidazole ribotide + S-Adenosyl-L-methionine <=> 4-Amino-2-methyl-5-(phosphooxymethyl)pyrimidine + 5'-Deoxyadenosine + L-Methionine + Formate + CO (R03472, EC 4.1.99.17). Catalysed by phosphomethylpyrimidine synthase: FN1757.
7) 4-Amino-2-methyl-5-(phosphooxymethyl)pyrimidine <=> 4-Amino-5-hydroxymethyl-2-methylpyrimidine diphosphate. ATP + 4-Amino-2-methyl-5-(phosphooxymethyl)pyrimidine <=> ADP + 4-Amino-5-hydroxymethyl-2-methylpyrimidine diphosphate (R04509, EC 2.7.4.7). Catalysed by hydroxymethylpyrimidine/phosphomethylpyrimidine kinase: FN1759.
8) 4-Amino-5-hydroxymethyl-2-methylpyrimidine diphosphate + 2-(2-Carboxy-4-methylthiazol-5-yl)ethyl phosphate <=> Thiamin monophosphate. 4-Amino-5-hydroxymethyl-2-methylpyrimidine diphosphate + 2-(2-Carboxy-4-methylthiazol-5-yl)ethyl phosphate <=> Thiamin monophosphate + Diphosphate + CO2 (R10712, EC 2.5.1.3). Catalysed by thiamine-phosphate pyrophosphorylase: FN1752, FN1758.
9) Thiamin monophosphate <=> Thiamin diphosphate. Reaction R00617. No gene is listed for this step.

## De novo pyrimidine biosynthesis, glutamine (+ PRPP) => UMP (module M00051, partly present)
1) L-Glutamine <=> Carbamoyl phosphate. 2 ATP + L-Glutamine + HCO3- + H2O <=> 2 ADP + Orthophosphate + L-Glutamate + Carbamoyl phosphate (R00575, EC 6.3.5.5). Catalysed by carbamoyl-phosphate synthase large subunit: FN0422; carbamoyl-phosphate synthase small subunit: FN0421.
2) Carbamoyl phosphate <=> N-Carbamoyl-L-aspartate. Carbamoyl phosphate + L-Aspartate <=> Orthophosphate + N-Carbamoyl-L-aspartate (R01397, EC 2.1.3.2). Catalysed by aspartate carbamoyltransferase catalytic subunit: FN0419.
3) N-Carbamoyl-L-aspartate <=> (S)-Dihydroorotate. (S)-Dihydroorotate + H2O <=> N-Carbamoyl-L-aspartate (R01993, EC 3.5.2.3). Catalysed by dihydroorotase: FN0420.
4) (S)-Dihydroorotate <=> Orotate. (S)-Dihydroorotate + NAD+ <=> Orotate + H+ + NADH (R01869, EC 1.3.1.14). Catalysed by dihydroorotate dehydrogenase electron transfer subunit: FN0423; dihydroorotate dehydrogenase (NAD+) catalytic subunit: FN0424.
5) Orotate + 5-Phospho-alpha-D-ribose 1-diphosphate <=> Orotidine 5'-phosphate. Orotidine 5'-phosphate + Diphosphate <=> Orotate + 5-Phospho-alpha-D-ribose 1-diphosphate (R01870, EC 2.4.2.10). Catalysed by orotate phosphoribosyltransferase: FN0427.
6) Orotidine 5'-phosphate <=> UMP. Orotidine 5'-phosphate <=> UMP + CO2 (R00965, EC 4.1.1.23). Catalysed by orotidine-5'-phosphate decarboxylase: FN0426.

## Shikimate pathway, phosphoenolpyruvate + erythrose-4P => chorismate (module M00022, partly present)
1) Phosphoenolpyruvate + D-Erythrose 4-phosphate <=> 2-Dehydro-3-deoxy-D-arabino-heptonate 7-phosphate. Phosphoenolpyruvate + D-Erythrose 4-phosphate + H2O <=> 2-Dehydro-3-deoxy-D-arabino-heptonate 7-phosphate + Orthophosphate (R01826, EC 2.5.1.54). Catalysed by 3-deoxy-7-phosphoheptulonate synthase: FN1562.
2) 2-Dehydro-3-deoxy-D-arabino-heptonate 7-phosphate <=> 3-Dehydroquinate. Reaction R03083. No gene is listed for this step.
3) 3-Dehydroquinate <=> 3-Dehydroshikimate. 3-Dehydroquinate <=> 3-Dehydroshikimate + H2O (R03084, EC 4.2.1.10). Catalysed by 3-dehydroquinate dehydratase II: FN0046.
4) 3-Dehydroshikimate <=> Shikimate. Reaction R02413. No gene is listed for this step.
5) Shikimate <=> Shikimate 3-phosphate. ATP + Shikimate <=> ADP + Shikimate 3-phosphate (R02412, EC 2.7.1.71). Catalysed by shikimate kinase: FN0822.
6) Shikimate 3-phosphate <=> 5-O-(1-Carboxyvinyl)-3-phosphoshikimate. Phosphoenolpyruvate + Shikimate 3-phosphate <=> Orthophosphate + 5-O-(1-Carboxyvinyl)-3-phosphoshikimate (R03460, EC 2.5.1.19). Catalysed by 3-phosphoshikimate 1-carboxyvinyltransferase: FN0933.
7) 5-O-(1-Carboxyvinyl)-3-phosphoshikimate <=> Chorismate. 5-O-(1-Carboxyvinyl)-3-phosphoshikimate <=> Chorismate + Orthophosphate (R01714, EC 4.2.3.5). Catalysed by chorismate synthase: FN0934.

## Guanine ribonucleotide biosynthesis, IMP => GDP,GTP (module M00050, partly present)
1) IMP <=> Xanthosine 5'-phosphate. IMP + NAD+ + H2O <=> Xanthosine 5'-phosphate + NADH + H+ (R01130, EC 1.1.1.205). Catalysed by IMP dehydrogenase: FN1231.
2) Xanthosine 5'-phosphate <=> GMP. ATP + Xanthosine 5'-phosphate + Ammonia <=> AMP + Diphosphate + GMP (R01230, EC 6.3.5.2). Catalysed by GMP synthase (glutamine-hydrolysing): FN1444. Alternatively: ATP + Xanthosine 5'-phosphate + L-Glutamine + H2O <=> AMP + Diphosphate + GMP + L-Glutamate (R01231, EC 6.3.5.2). Catalysed by GMP synthase (glutamine-hydrolysing): FN1444.
3) GMP <=> GDP. ATP + GMP <=> ADP + GDP (R00332, EC 2.7.4.8). Catalysed by guanylate kinase: FN2033.
4) GDP <=> GTP. Reaction R00330. No gene is listed for this step.

## Deoxyribonucleotide biosynthesis, ADP/GDP/CDP/UDP => dATP/dGTP/dCTP/dUTP (module M00053, partly present)
1) ADP <=> dADP. dADP + Thioredoxin disulfide + H2O <=> Thioredoxin + ADP (R02017, EC 1.17.4.1). Catalysed by ribonucleoside-diphosphate reductase alpha chain: FN0102; ribonucleoside-diphosphate reductase beta chain: FN0103.
2) dADP <=> dATP. Reaction R01137. No gene is listed for this step.
3) New starting compound: GDP <=> dGDP. dGDP + Thioredoxin disulfide + H2O <=> GDP + Thioredoxin (R02019, EC 1.17.4.1). Catalysed by ribonucleoside-diphosphate reductase alpha chain: FN0102; ribonucleoside-diphosphate reductase beta chain: FN0103.
4) dGDP <=> dGTP. Reaction R01857. No gene is listed for this step.
5) New starting compound: CDP <=> dCDP. dCDP + Thioredoxin disulfide + H2O <=> Thioredoxin + CDP (R02024, EC 1.17.4.1). Catalysed by ribonucleoside-diphosphate reductase alpha chain: FN0102; ribonucleoside-diphosphate reductase beta chain: FN0103.
6) dCDP <=> dCTP. Reaction R02326. No gene is listed for this step.
7) New starting compound: UDP <=> dUDP. dUDP + Thioredoxin disulfide + H2O <=> Thioredoxin + UDP (R02018, EC 1.17.4.1). Catalysed by ribonucleoside-diphosphate reductase alpha chain: FN0102; ribonucleoside-diphosphate reductase beta chain: FN0103.
8) dUDP <=> dUTP. Reaction R02331. No gene is listed for this step.

## ADP-LDmanHep biosynthesis, sedoheptulose-7P => ADP-LDmanHep (module M00064, partly present)
1) Sedoheptulose 7-phosphate <=> D-glycero-beta-D-manno-Heptose 7-phosphate (R05645, EC 5.3.1.28). Catalysed by D-sedoheptulose 7-phosphate isomerase: FN0502.
2) D-glycero-beta-D-manno-Heptose 7-phosphate <=> D-glycero-beta-D-manno-Heptose 1,7-bisphosphate. ATP + D-glycero-beta-D-manno-Heptose 7-phosphate <=> ADP + D-glycero-beta-D-manno-Heptose 1,7-bisphosphate (R05646, EC 2.7.1.167). Catalysed by D-glycero-beta-D-manno-heptose-7-phosphate kinase: FN1786.
3) D-glycero-beta-D-manno-Heptose 1,7-bisphosphate <=> D-glycero-beta-D-manno-Heptose 1-phosphate. Reaction R05647. No gene is listed for this step.
4) D-glycero-beta-D-manno-Heptose 1-phosphate <=> ADP-D-glycero-beta-D-manno-heptose. ATP + D-glycero-beta-D-manno-Heptose 1-phosphate <=> Diphosphate + ADP-D-glycero-beta-D-manno-heptose (R05644, EC 2.7.7.70). Catalysed by D-glycero-beta-D-manno-heptose 1-phosphate adenylyltransferase: FN0930.
5) ADP-D-glycero-beta-D-manno-heptose <=> ADP-L-glycero-beta-D-manno-heptose (R05176, EC 5.1.3.20). Catalysed by ADP-L-glycero-D-manno-heptose 6-epimerase: FN1703.

## Fatty acid biosynthesis, initiation (module M00082, partly present)
1) Acetyl-CoA <=> Malonyl-CoA. ATP + Acetyl-CoA + HCO3- <=> ADP + Orthophosphate + Malonyl-CoA (R00742, EC 6.4.1.2). Catalysed by acetyl-CoA carboxylase carboxyl transferase subunit alpha: FN0409; acetyl-CoA carboxylase carboxyl transferase subunit beta: FN0408.
2) Malonyl-CoA <=> Malonyl-[acyl-carrier protein]. Malonyl-CoA + Acyl-carrier protein <=> CoA + Malonyl-[acyl-carrier protein] (R01626, EC 2.3.1.39). Catalysed by [acyl-carrier-protein] S-malonyltransferase: FN0149.
3) From the substrate of step 1: Acetyl-CoA <=> Acetyl-[acyl-carrier protein]. Reaction R01624. No gene is listed for this step.
4) Acetyl-[acyl-carrier protein] + Malonyl-[acyl-carrier protein] <=> Acetoacetyl-[acp]. Reaction R04355 (FN0151), as in step 1 of module M00083.
  Alternative to steps 3-4: Acetyl-CoA + Malonyl-[acyl-carrier protein] <=> Acetoacetyl-[acp]. Acetyl-CoA + Malonyl-[acyl-carrier protein] <=> Acetoacetyl-[acp] + CoA + CO2 (R10707, EC 2.3.1.180). Catalysed by 3-oxoacyl-[acyl-carrier-protein] synthase III: FN0148, FN1850.

## Pyrimidine deoxyribonucleotide biosynthesis, UDP => dTTP (module M00938, partly present)
1) UDP <=> dUDP. Reaction R02018 (FN0102, FN0103), as in step 7 of module M00053.
2) dUDP <=> dUTP. Reaction R02331. No gene is listed for this step.
3) dUTP <=> dUMP. dUTP + H2O <=> dUMP + Diphosphate (R02100, EC 3.6.1.23). Catalysed by dUTP diphosphatase: FN1028.
4) dUMP <=> dTMP. dUMP + 5,10-Methylenetetrahydrofolate <=> Dihydrofolate + dTMP (R02101, EC 2.1.1.45). Catalysed by thymidylate synthase: FN0240.
5) dTMP <=> dTDP. ATP + dTMP <=> ADP + dTDP (R02094, EC 2.7.4.9). Catalysed by dTMP kinase: FN1323.
6) dTDP <=> dTTP. Reaction R02093. No gene is listed for this step.

## C10-C20 isoprenoid biosynthesis, bacteria (module M00364, partly present)
1) Dimethylallyl diphosphate + Isopentenyl diphosphate <=> Geranyl diphosphate. Dimethylallyl diphosphate + Isopentenyl diphosphate <=> Diphosphate + Geranyl diphosphate (R01658, EC 2.5.1.1). Catalysed by geranylgeranyl diphosphate synthase, type II: FN1327.
2) Geranyl diphosphate + Isopentenyl diphosphate <=> trans,trans-Farnesyl diphosphate. Geranyl diphosphate + Isopentenyl diphosphate <=> Diphosphate + trans,trans-Farnesyl diphosphate (R02003, EC 2.5.1.10). Catalysed by geranylgeranyl diphosphate synthase, type II: FN1327.
3) trans,trans-Farnesyl diphosphate + Isopentenyl diphosphate <=> Geranylgeranyl diphosphate. trans,trans-Farnesyl diphosphate + Isopentenyl diphosphate <=> Diphosphate + Geranylgeranyl diphosphate (R02061, EC 2.5.1.29). Catalysed by geranylgeranyl diphosphate synthase, type II: FN1327.

## Adenine ribonucleotide biosynthesis, IMP => ADP,ATP (module M00049, partly present)
1) IMP <=> N6-(1,2-Dicarboxyethyl)-AMP. GTP + IMP + L-Aspartate <=> GDP + Orthophosphate + N6-(1,2-Dicarboxyethyl)-AMP (R01135, EC 6.3.4.4). Catalysed by adenylosuccinate synthase: FN1605.
2) N6-(1,2-Dicarboxyethyl)-AMP <=> AMP. N6-(1,2-Dicarboxyethyl)-AMP <=> Fumarate + AMP (R01083, EC 4.3.2.2). Catalysed by adenylosuccinate lyase: FN0368.
3) AMP <=> ADP. ATP + AMP <=> 2 ADP (R00127, EC 2.7.4.3). Catalysed by adenylate kinase: FN1298.
4) ADP <=> ATP. Reaction R00331. No gene is listed for this step.

## C1-unit interconversion, prokaryotes (module M00140, partly present)
1) Tetrahydrofolate <=> 5,10-Methylenetetrahydrofolate. Reaction R00945. No gene is listed for this step.
2) 5,10-Methylenetetrahydrofolate <=> 5,10-Methenyltetrahydrofolate. 5,10-Methylenetetrahydrofolate + NADP+ <=> 5,10-Methenyltetrahydrofolate + NADPH (R01220, EC 1.5.1.5). Catalysed by methylenetetrahydrofolate dehydrogenase (NADP+) / methenyltetrahydrofolate cyclohydrolase: FN1488.
3) 5,10-Methenyltetrahydrofolate <=> 10-Formyltetrahydrofolate. 5,10-Methenyltetrahydrofolate + H2O <=> 10-Formyltetrahydrofolate + H+ (R01655, EC 3.5.4.9). Catalysed by methylenetetrahydrofolate dehydrogenase (NADP+) / methenyltetrahydrofolate cyclohydrolase: FN1488; methenyltetrahydrofolate cyclohydrolase: FN0739.
4) 10-Formyltetrahydrofolate <=> Tetrahydrofolate. Tetrahydrofolate + Formate + ATP <=> ADP + Orthophosphate + 10-Formyltetrahydrofolate (R00943, EC 6.3.4.3). Catalysed by formate--tetrahydrofolate ligase: FN2082.

## dTDP-L-Rha biosynthesis, Glc-1P => dTDP-L-Rha (module M00793, partly present)
1) D-Glucose 1-phosphate <=> dTDP-glucose. Reaction R02328. No gene is listed for this step.
2) dTDP-glucose <=> dTDP-4-oxo-6-deoxy-D-glucose. dTDP-glucose <=> dTDP-4-oxo-6-deoxy-D-glucose + H2O (R06513, EC 4.2.1.46). Catalysed by dTDP-glucose 4,6-dehydratase: FN1299, FN1667.
3) dTDP-4-oxo-6-deoxy-D-glucose <=> dTDP-4-dehydro-beta-L-rhamnose (R06514, EC 5.1.3.13). Catalysed by dTDP-4-dehydrorhamnose 3,5-epimerase: FN1699.
4) dTDP-4-dehydro-beta-L-rhamnose <=> dTDP-L-rhamnose. dTDP-L-rhamnose + NADP+ <=> dTDP-4-dehydro-beta-L-rhamnose + NADPH + H+ (R02777, EC 1.1.1.133). Catalysed by dTDP-4-dehydrorhamnose reductase: FN1685, FN1698.

## Thiamine salvage pathway, HMP/HET => TMP (module M00899, partly present)
1) 5-(2-Hydroxyethyl)-4-methylthiazole <=> 4-Methyl-5-(2-phosphooxyethyl)thiazole. Reaction R04448. No gene is listed for this step.
2) New starting compound: 4-Amino-5-hydroxymethyl-2-methylpyrimidine <=> 4-Amino-2-methyl-5-(phosphooxymethyl)pyrimidine. ATP + 4-Amino-5-hydroxymethyl-2-methylpyrimidine <=> ADP + 4-Amino-2-methyl-5-(phosphooxymethyl)pyrimidine (R03471, EC 2.7.1.49). Catalysed by hydroxymethylpyrimidine/phosphomethylpyrimidine kinase: FN1759.
3) 4-Amino-2-methyl-5-(phosphooxymethyl)pyrimidine <=> 4-Amino-5-hydroxymethyl-2-methylpyrimidine diphosphate. Reaction R04509 (FN1759), as in step 7 of module M00127.
